A KEGG organism pathway
Organism: Burkholderia thailandensis MSMB121 (Prokaryotes > Bacteria > Betaproteobacteria > Burkholderia) (part 1 of 10)
The steps and any description are KEGG's general ones. This genome's genes are matched to them by orthology.

[Reaction sequence 1]
1. Acetyl-[acyl-carrier protein] + Malonyl-[acyl-carrier protein] <=> Acetoacetyl-[acp]. Acetyl-[acyl-carrier protein] + Malonyl-[acyl-carrier protein] <=> Acetoacetyl-[acp] + CO2 + Acyl-carrier protein (R04355, EC 2.3.1.179). Catalysed by 3-oxoacyl-[acyl-carrier-protein] synthase II: fabF (BTI_1192), BTI_4282.
2. Acetoacetyl-[acp] <=> (3R)-3-Hydroxybutanoyl-[acyl-carrier protein]. (3R)-3-Hydroxybutanoyl-[acyl-carrier protein] + NADP+ <=> Acetoacetyl-[acp] + NADPH + H+ (R04533, EC 1.1.1.100). Catalysed by 3-oxoacyl-[acyl-carrier protein] reductase: fabG (BTI_1190), BTI_2682, BTI_2814, BTI_5685.
3. (3R)-3-Hydroxybutanoyl-[acyl-carrier protein] <=> But-2-enoyl-[acyl-carrier protein]. (3R)-3-Hydroxybutanoyl-[acyl-carrier protein] <=> But-2-enoyl-[acyl-carrier protein] + H2O (R04428, EC 4.2.1.59). Catalysed by 3-hydroxyacyl-[acyl-carrier-protein] dehydratase: fabZ (BTI_1482).
4. But-2-enoyl-[acyl-carrier protein] <=> Butyryl-[acp]. Butyryl-[acp] + NAD+ <=> But-2-enoyl-[acyl-carrier protein] + NADH + H+ (R04429, EC 1.3.1.9). Catalysed by enoyl-[acyl-carrier protein] reductase I: fabI (BTI_1422), fabI (BTI_5539); enoyl-[acyl-carrier protein] reductase / trans-2-enoyl-CoA reductase (NAD+): BTI_2416. Alternatively: Butyryl-[acp] + NADP+ <=> But-2-enoyl-[acyl-carrier protein] + NADPH + H+ (R04430, EC 1.3.1.10). Catalysed by enoyl-[acyl-carrier protein] reductase I: fabI.
5. Butyryl-[acp] + Malonyl-[acyl-carrier protein] <=> 3-Oxohexanoyl-[acp]. Butyryl-[acp] + Malonyl-[acyl-carrier protein] <=> 3-Oxohexanoyl-[acp] + CO2 + Acyl-carrier protein (R04952, EC 2.3.1.179). Catalysed by 3-oxoacyl-[acyl-carrier-protein] synthase II: fabF, BTI_4282.
6. 3-Oxohexanoyl-[acp] <=> (3R)-3-Hydroxyhexanoyl-[acyl-carrier protein]. (3R)-3-Hydroxyhexanoyl-[acyl-carrier protein] + NADP+ <=> 3-Oxohexanoyl-[acp] + NADPH + H+ (R04953, EC 1.1.1.100). Catalysed by 3-oxoacyl-[acyl-carrier protein] reductase: fabG, BTI_2682, BTI_2814, BTI_5685.
7. (3R)-3-Hydroxyhexanoyl-[acyl-carrier protein] <=> trans-Hex-2-enoyl-[acp]. (3R)-3-Hydroxyhexanoyl-[acyl-carrier protein] <=> trans-Hex-2-enoyl-[acp] + H2O (R04954, EC 4.2.1.59). Catalysed by 3-hydroxyacyl-[acyl-carrier-protein] dehydratase: fabZ.
8. trans-Hex-2-enoyl-[acp] <=> Hexanoyl-[acp]. Hexanoyl-[acp] + NAD+ <=> trans-Hex-2-enoyl-[acp] + NADH + H+ (R04955, EC 1.3.1.9). Catalysed by enoyl-[acyl-carrier protein] reductase I: fabI; enoyl-[acyl-carrier protein] reductase / trans-2-enoyl-CoA reductase (NAD+): BTI_2416. Alternatively: Hexanoyl-[acp] + NADP+ <=> trans-Hex-2-enoyl-[acp] + NADPH + H+ (R04956, EC 1.3.1.10). Catalysed by enoyl-[acyl-carrier protein] reductase I: fabI.
9. Hexanoyl-[acp] + Malonyl-[acyl-carrier protein] <=> 3-Oxooctanoyl-[acp]. Hexanoyl-[acp] + Malonyl-[acyl-carrier protein] <=> 3-Oxooctanoyl-[acp] + CO2 + Acyl-carrier protein (R04957, EC 2.3.1.179). Catalysed by 3-oxoacyl-[acyl-carrier-protein] synthase II: fabF, BTI_4282.
10. 3-Oxooctanoyl-[acp] <=> (3R)-3-Hydroxyoctanoyl-[acyl-carrier protein]. (3R)-3-Hydroxyoctanoyl-[acyl-carrier protein] + NADP+ <=> 3-Oxooctanoyl-[acp] + NADPH + H+ (R04536, EC 1.1.1.100). Catalysed by 3-oxoacyl-[acyl-carrier protein] reductase: fabG, BTI_2682, BTI_2814, BTI_5685.
11. (3R)-3-Hydroxyoctanoyl-[acyl-carrier protein] <=> trans-Oct-2-enoyl-[acp]. (3R)-3-Hydroxyoctanoyl-[acyl-carrier protein] <=> trans-Oct-2-enoyl-[acp] + H2O (R04537, EC 4.2.1.59). Catalysed by 3-hydroxyacyl-[acyl-carrier-protein] dehydratase: fabZ.
12. trans-Oct-2-enoyl-[acp] <=> Octanoyl-[acp]. Octanoyl-[acp] + NAD+ <=> trans-Oct-2-enoyl-[acp] + NADH + H+ (R04958, EC 1.3.1.9). Catalysed by enoyl-[acyl-carrier protein] reductase I: fabI; enoyl-[acyl-carrier protein] reductase / trans-2-enoyl-CoA reductase (NAD+): BTI_2416. Alternatively: Octanoyl-[acp] + NADP+ <=> trans-Oct-2-enoyl-[acp] + NADPH + H+ (R04959, EC 1.3.1.10). Catalysed by enoyl-[acyl-carrier protein] reductase I: fabI.
13. Octanoyl-[acp] + Malonyl-[acyl-carrier protein] <=> 3-Oxodecanoyl-[acp]. Octanoyl-[acp] + Malonyl-[acyl-carrier protein] <=> 3-Oxodecanoyl-[acp] + CO2 + Acyl-carrier protein (R04960, EC 2.3.1.179). Catalysed by 3-oxoacyl-[acyl-carrier-protein] synthase II: fabF, BTI_4282.
14. 3-Oxodecanoyl-[acp] <=> (3R)-3-Hydroxydecanoyl-[acyl-carrier protein]. (3R)-3-Hydroxydecanoyl-[acyl-carrier protein] + NADP+ <=> 3-Oxodecanoyl-[acp] + NADPH (R04534, EC 1.1.1.100). Catalysed by 3-oxoacyl-[acyl-carrier protein] reductase: fabG, BTI_2682, BTI_2814, BTI_5685.
15. (3R)-3-Hydroxydecanoyl-[acyl-carrier protein] <=> trans-Dec-2-enoyl-[acp]. (3R)-3-Hydroxydecanoyl-[acyl-carrier protein] <=> trans-Dec-2-enoyl-[acp] + H2O (R04535, EC 4.2.1.59). Catalysed by 3-hydroxyacyl-[acyl-carrier-protein] dehydratase: fabZ.
16. trans-Dec-2-enoyl-[acp] <=> Decanoyl-[acp]. Decanoyl-[acp] + NAD+ <=> trans-Dec-2-enoyl-[acp] + NADH + H+ (R04961, EC 1.3.1.9). Catalysed by enoyl-[acyl-carrier protein] reductase I: fabI; enoyl-[acyl-carrier protein] reductase / trans-2-enoyl-CoA reductase (NAD+): BTI_2416. Alternatively: Decanoyl-[acp] + NADP+ <=> trans-Dec-2-enoyl-[acp] + NADPH + H+ (R04962, EC 1.3.1.10). Catalysed by enoyl-[acyl-carrier protein] reductase I: fabI.
17. Decanoyl-[acp] + Malonyl-[acyl-carrier protein] <=> 3-Oxododecanoyl-[acp]. Decanoyl-[acp] + Malonyl-[acyl-carrier protein] <=> 3-Oxododecanoyl-[acp] + CO2 + Acyl-carrier protein (R04963, EC 2.3.1.179). Catalysed by 3-oxoacyl-[acyl-carrier-protein] synthase II: fabF, BTI_4282.
18. 3-Oxododecanoyl-[acp] <=> (3R)-3-Hydroxydodecanoyl-[acyl-carrier protein]. (3R)-3-Hydroxydodecanoyl-[acyl-carrier protein] + NADP+ <=> 3-Oxododecanoyl-[acp] + NADPH + H+ (R04964, EC 1.1.1.100). Catalysed by 3-oxoacyl-[acyl-carrier protein] reductase: fabG, BTI_2682, BTI_2814, BTI_5685.
19. (3R)-3-Hydroxydodecanoyl-[acyl-carrier protein] <=> trans-Dodec-2-enoyl-[acp]. (3R)-3-Hydroxydodecanoyl-[acyl-carrier protein] <=> trans-Dodec-2-enoyl-[acp] + H2O (R04965, EC 4.2.1.59). Catalysed by 3-hydroxyacyl-[acyl-carrier-protein] dehydratase: fabZ.
20. trans-Dodec-2-enoyl-[acp] <=> Dodecanoyl-[acyl-carrier protein]. Dodecanoyl-[acyl-carrier protein] + NAD+ <=> trans-Dodec-2-enoyl-[acp] + NADH + H+ (R04724, EC 1.3.1.9). Catalysed by enoyl-[acyl-carrier protein] reductase I: fabI; enoyl-[acyl-carrier protein] reductase / trans-2-enoyl-CoA reductase (NAD+): BTI_2416. Alternatively: Dodecanoyl-[acyl-carrier protein] + NADP+ <=> trans-Dodec-2-enoyl-[acp] + NADPH + H+ (R04725, EC 1.3.1.10). Catalysed by enoyl-[acyl-carrier protein] reductase I: fabI.
21. Dodecanoyl-[acyl-carrier protein] + Malonyl-[acyl-carrier protein] <=> 3-Oxotetradecanoyl-[acp]. Dodecanoyl-[acyl-carrier protein] + Malonyl-[acyl-carrier protein] <=> 3-Oxotetradecanoyl-[acp] + CO2 + Acyl-carrier protein (R04726, EC 2.3.1.179). Catalysed by 3-oxoacyl-[acyl-carrier-protein] synthase II: fabF, BTI_4282.
22. 3-Oxotetradecanoyl-[acp] <=> (3R)-3-Hydroxytetradecanoyl-[acyl-carrier protein]. (3R)-3-Hydroxytetradecanoyl-[acyl-carrier protein] + NADP+ <=> 3-Oxotetradecanoyl-[acp] + NADPH + H+ (R04566, EC 1.1.1.100). Catalysed by 3-oxoacyl-[acyl-carrier protein] reductase: fabG, BTI_2682, BTI_2814, BTI_5685.
23. (3R)-3-Hydroxytetradecanoyl-[acyl-carrier protein] <=> trans-Tetradec-2-enoyl-[acp]. (3R)-3-Hydroxytetradecanoyl-[acyl-carrier protein] <=> trans-Tetradec-2-enoyl-[acp] + H2O (R04568, EC 4.2.1.59). Catalysed by 3-hydroxyacyl-[acyl-carrier-protein] dehydratase: fabZ.
24. trans-Tetradec-2-enoyl-[acp] <=> Tetradecanoyl-[acp]. Tetradecanoyl-[acp] + NAD+ <=> trans-Tetradec-2-enoyl-[acp] + NADH + H+ (R04966, EC 1.3.1.9). Catalysed by enoyl-[acyl-carrier protein] reductase I: fabI; enoyl-[acyl-carrier protein] reductase / trans-2-enoyl-CoA reductase (NAD+): BTI_2416. Alternatively: Tetradecanoyl-[acp] + NADP+ <=> trans-Tetradec-2-enoyl-[acp] + NADPH + H+ (R04967, EC 1.3.1.10). Catalysed by enoyl-[acyl-carrier protein] reductase I: fabI.
25. Tetradecanoyl-[acp] + Malonyl-[acyl-carrier protein] <=> 3-Oxohexadecanoyl-[acp]. Tetradecanoyl-[acp] + Malonyl-[acyl-carrier protein] <=> 3-Oxohexadecanoyl-[acp] + CO2 + Acyl-carrier protein (R04968, EC 2.3.1.179). Catalysed by 3-oxoacyl-[acyl-carrier-protein] synthase II: fabF, BTI_4282.
26. 3-Oxohexadecanoyl-[acp] <=> (3R)-3-Hydroxypalmitoyl-[acyl-carrier protein]. (3R)-3-Hydroxypalmitoyl-[acyl-carrier protein] + NADP+ <=> 3-Oxohexadecanoyl-[acp] + NADPH + H+ (R04543, EC 1.1.1.100). Catalysed by 3-oxoacyl-[acyl-carrier protein] reductase: fabG, BTI_2682, BTI_2814, BTI_5685.
27. (3R)-3-Hydroxypalmitoyl-[acyl-carrier protein] <=> trans-Hexadec-2-enoyl-[acp]. (3R)-3-Hydroxypalmitoyl-[acyl-carrier protein] <=> trans-Hexadec-2-enoyl-[acp] + H2O (R04544, EC 4.2.1.59). Catalysed by 3-hydroxyacyl-[acyl-carrier-protein] dehydratase: fabZ.
28. trans-Hexadec-2-enoyl-[acp] <=> Hexadecanoyl-[acp]. Hexadecanoyl-[acp] + NAD+ <=> trans-Hexadec-2-enoyl-[acp] + NADH + H+ (R04969, EC 1.3.1.9). Catalysed by enoyl-[acyl-carrier protein] reductase I: fabI; enoyl-[acyl-carrier protein] reductase / trans-2-enoyl-CoA reductase (NAD+): BTI_2416. Alternatively: Hexadecanoyl-[acp] + NADP+ <=> trans-Hexadec-2-enoyl-[acp] + NADPH + H+ (R04970, EC 1.3.1.10). Catalysed by enoyl-[acyl-carrier protein] reductase I: fabI.

[Reaction sequence 2]
1. Palmitoyl-CoA <=> trans-Hexadec-2-enoyl-CoA. Palmitoyl-CoA + FAD <=> trans-Hexadec-2-enoyl-CoA + FADH2 (R01279, EC 1.3.8.7). Catalysed by acyl-CoA dehydrogenase: BTI_2433, BTI_2614, BTI_3174, BTI_4957, BTI_4971, BTI_5136.
2. trans-Hexadec-2-enoyl-CoA <=> (S)-3-Hydroxyhexadecanoyl-CoA. (S)-3-Hydroxyhexadecanoyl-CoA <=> trans-Hexadec-2-enoyl-CoA + H2O (R04738, EC 4.2.1.17). Catalysed by enoyl-CoA hydratase: BTI_561; 3-hydroxyacyl-CoA dehydrogenase / enoyl-CoA hydratase / 3-hydroxybutyryl-CoA epimerase: BTI_64.
3. (S)-3-Hydroxyhexadecanoyl-CoA <=> 3-Oxopalmitoyl-CoA. (S)-3-Hydroxyhexadecanoyl-CoA + NAD+ <=> 3-Oxopalmitoyl-CoA + NADH + H+ (R04737, EC 1.1.1.35). Catalysed by 3-hydroxyacyl-CoA dehydrogenase / enoyl-CoA hydratase / 3-hydroxybutyryl-CoA epimerase: BTI_64; 3-hydroxyacyl-CoA dehydrogenase: BTI_1633, BTI_3139, BTI_3314.
4. 3-Oxopalmitoyl-CoA <=> Tetradecanoyl-CoA + Acetyl-CoA. Tetradecanoyl-CoA + Acetyl-CoA <=> CoA + 3-Oxopalmitoyl-CoA (R03991, EC 2.3.1.16). Catalysed by acetyl-CoA acyltransferase: BTI_1635, BTI_3138.
5. Tetradecanoyl-CoA <=> trans-Tetradec-2-enoyl-CoA. Tetradecanoyl-CoA + FAD <=> trans-Tetradec-2-enoyl-CoA + FADH2 (R03990, EC 1.3.8.7). Catalysed by acyl-CoA dehydrogenase: BTI_2433, BTI_2614, BTI_3174, BTI_4957, BTI_4971, BTI_5136.
6. trans-Tetradec-2-enoyl-CoA <=> (S)-3-Hydroxytetradecanoyl-CoA. (S)-3-Hydroxytetradecanoyl-CoA <=> trans-Tetradec-2-enoyl-CoA + H2O (R04740, EC 4.2.1.17). Catalysed by enoyl-CoA hydratase: BTI_561; 3-hydroxyacyl-CoA dehydrogenase / enoyl-CoA hydratase / 3-hydroxybutyryl-CoA epimerase: BTI_64.
7. (S)-3-Hydroxytetradecanoyl-CoA <=> 3-Oxotetradecanoyl-CoA. (S)-3-Hydroxytetradecanoyl-CoA + NAD+ <=> 3-Oxotetradecanoyl-CoA + NADH (R04739, EC 1.1.1.35). Catalysed by 3-hydroxyacyl-CoA dehydrogenase / enoyl-CoA hydratase / 3-hydroxybutyryl-CoA epimerase: BTI_64; 3-hydroxyacyl-CoA dehydrogenase: BTI_1633, BTI_3139, BTI_3314.
8. 3-Oxotetradecanoyl-CoA <=> Lauroyl-CoA + Acetyl-CoA. Lauroyl-CoA + Acetyl-CoA <=> CoA + 3-Oxotetradecanoyl-CoA (R03858, EC 2.3.1.16). Catalysed by acetyl-CoA acyltransferase: BTI_1635, BTI_3138.
9. Lauroyl-CoA <=> 2-trans-Dodecenoyl-CoA. Lauroyl-CoA + FAD <=> 2-trans-Dodecenoyl-CoA + FADH2 (R03857, EC 1.3.8.7). Catalysed by acyl-CoA dehydrogenase: BTI_2433, BTI_2614, BTI_3174, BTI_4957, BTI_4971, BTI_5136.
10. 2-trans-Dodecenoyl-CoA <=> (S)-3-Hydroxydodecanoyl-CoA. (S)-3-Hydroxydodecanoyl-CoA <=> 2-trans-Dodecenoyl-CoA + H2O (R04170, EC 4.2.1.17). Catalysed by enoyl-CoA hydratase: BTI_561; 3-hydroxyacyl-CoA dehydrogenase / enoyl-CoA hydratase / 3-hydroxybutyryl-CoA epimerase: BTI_64.
11. (S)-3-Hydroxydodecanoyl-CoA <=> 3-Oxododecanoyl-CoA. (S)-3-Hydroxydodecanoyl-CoA + NAD+ <=> 3-Oxododecanoyl-CoA + NADH + H+ (R04741, EC 1.1.1.35). Catalysed by 3-hydroxyacyl-CoA dehydrogenase / enoyl-CoA hydratase / 3-hydroxybutyryl-CoA epimerase: BTI_64; 3-hydroxyacyl-CoA dehydrogenase: BTI_1633, BTI_3139, BTI_3314.
12. 3-Oxododecanoyl-CoA <=> Decanoyl-CoA + Acetyl-CoA. Decanoyl-CoA + Acetyl-CoA <=> CoA + 3-Oxododecanoyl-CoA (R04742, EC 2.3.1.16). Catalysed by acetyl-CoA acyltransferase: BTI_1635, BTI_3138.
13. Decanoyl-CoA <=> trans-Dec-2-enoyl-CoA. Decanoyl-CoA + FAD <=> trans-Dec-2-enoyl-CoA + FADH2 (R04754, EC 1.3.8.7). Catalysed by acyl-CoA dehydrogenase: BTI_2433, BTI_2614, BTI_3174, BTI_4957, BTI_4971, BTI_5136.
14. trans-Dec-2-enoyl-CoA <=> (S)-Hydroxydecanoyl-CoA. (S)-Hydroxydecanoyl-CoA <=> trans-Dec-2-enoyl-CoA + H2O (R04744, EC 4.2.1.17). Catalysed by enoyl-CoA hydratase: BTI_561; 3-hydroxyacyl-CoA dehydrogenase / enoyl-CoA hydratase / 3-hydroxybutyryl-CoA epimerase: BTI_64.
15. (S)-Hydroxydecanoyl-CoA <=> 3-Oxodecanoyl-CoA. (S)-Hydroxydecanoyl-CoA + NAD+ <=> 3-Oxodecanoyl-CoA + NADH + H+ (R04743, EC 1.1.1.35). Catalysed by 3-hydroxyacyl-CoA dehydrogenase: BTI_1633, BTI_3139, BTI_3314.
16. 3-Oxodecanoyl-CoA <=> Octanoyl-CoA + Acetyl-CoA. Octanoyl-CoA + Acetyl-CoA <=> CoA + 3-Oxodecanoyl-CoA (R03778, EC 2.3.1.16). Catalysed by acetyl-CoA acyltransferase: BTI_1635, BTI_3138.
17. Octanoyl-CoA <=> trans-Oct-2-enoyl-CoA. Octanoyl-CoA + FAD <=> trans-Oct-2-enoyl-CoA + FADH2 (R03777, EC 1.3.8.7). Catalysed by acyl-CoA dehydrogenase: BTI_2433, BTI_2614, BTI_3174, BTI_4957, BTI_4971, BTI_5136.
18. trans-Oct-2-enoyl-CoA <=> (S)-3-Hydroxyoctanoyl-CoA. (S)-3-Hydroxyoctanoyl-CoA <=> trans-Oct-2-enoyl-CoA + H2O (R04746, EC 4.2.1.17). Catalysed by enoyl-CoA hydratase: BTI_561; 3-hydroxyacyl-CoA dehydrogenase / enoyl-CoA hydratase / 3-hydroxybutyryl-CoA epimerase: BTI_64.
19. (S)-3-Hydroxyoctanoyl-CoA <=> 3-Oxooctanoyl-CoA. (S)-3-Hydroxyoctanoyl-CoA + NAD+ <=> 3-Oxooctanoyl-CoA + NADH + H+ (R04745, EC 1.1.1.35). Catalysed by 3-hydroxyacyl-CoA dehydrogenase / enoyl-CoA hydratase / 3-hydroxybutyryl-CoA epimerase: BTI_64; 3-hydroxyacyl-CoA dehydrogenase: BTI_1633, BTI_3139, BTI_3314.
20. 3-Oxooctanoyl-CoA <=> Hexanoyl-CoA + Acetyl-CoA. Hexanoyl-CoA + Acetyl-CoA <=> CoA + 3-Oxooctanoyl-CoA (R04747, EC 2.3.1.16). Catalysed by acetyl-CoA acyltransferase: BTI_1635, BTI_3138.
21. Hexanoyl-CoA <=> trans-Hex-2-enoyl-CoA. Hexanoyl-CoA + FAD <=> trans-Hex-2-enoyl-CoA + FADH2 (R04751, EC 1.3.8.7). Catalysed by acyl-CoA dehydrogenase: BTI_2433, BTI_2614, BTI_3174, BTI_4957, BTI_4971, BTI_5136.
22. trans-Hex-2-enoyl-CoA <=> (S)-Hydroxyhexanoyl-CoA. (S)-Hydroxyhexanoyl-CoA <=> trans-Hex-2-enoyl-CoA + H2O (R04749, EC 4.2.1.17). Catalysed by enoyl-CoA hydratase: BTI_561; 3-hydroxyacyl-CoA dehydrogenase / enoyl-CoA hydratase / 3-hydroxybutyryl-CoA epimerase: BTI_64.
23. (S)-Hydroxyhexanoyl-CoA <=> 3-Oxohexanoyl-CoA. (S)-Hydroxyhexanoyl-CoA + NAD+ <=> 3-Oxohexanoyl-CoA + NADH + H+ (R04748, EC 1.1.1.35). Catalysed by 3-hydroxyacyl-CoA dehydrogenase / enoyl-CoA hydratase / 3-hydroxybutyryl-CoA epimerase: BTI_64; 3-hydroxyacyl-CoA dehydrogenase: BTI_1633, BTI_3139, BTI_3314.
24. 3-Oxohexanoyl-CoA <=> Butanoyl-CoA + Acetyl-CoA. Acetyl-CoA + Butanoyl-CoA <=> CoA + 3-Oxohexanoyl-CoA (R01177, EC 2.3.1.16, 2.3.1.9). Catalysed by acetyl-CoA C-acetyltransferase: BTI_1635, BTI_1749, BTI_1755, BTI_3361, BTI_65; acetyl-CoA acyltransferase: BTI_1635, BTI_3138.
25. Butanoyl-CoA <=> Crotonoyl-CoA. Butanoyl-CoA + FAD <=> FADH2 + Crotonoyl-CoA (R01175, EC 1.3.8.7). Catalysed by acyl-CoA dehydrogenase: BTI_2433, BTI_2614, BTI_3174, BTI_4957, BTI_4971, BTI_5136.
26. Crotonoyl-CoA <=> (S)-3-Hydroxybutanoyl-CoA. (S)-3-Hydroxybutanoyl-CoA <=> Crotonoyl-CoA + H2O (R03026, EC 4.2.1.17). Catalysed by enoyl-CoA hydratase: BTI_561; 3-hydroxyacyl-CoA dehydrogenase / enoyl-CoA hydratase / 3-hydroxybutyryl-CoA epimerase: BTI_64.
27. (S)-3-Hydroxybutanoyl-CoA <=> Acetoacetyl-CoA. (S)-3-Hydroxybutanoyl-CoA + NAD+ <=> Acetoacetyl-CoA + NADH + H+ (R01975, EC 1.1.1.35). Catalysed by 3-hydroxyacyl-CoA dehydrogenase / enoyl-CoA hydratase / 3-hydroxybutyryl-CoA epimerase: BTI_64; 3-hydroxyacyl-CoA dehydrogenase: BTI_1633, BTI_3139, BTI_3314.
28. Acetoacetyl-CoA <=> Acetyl-CoA. 2 Acetyl-CoA <=> CoA + Acetoacetyl-CoA (R00238, EC 2.3.1.16, 2.3.1.9). Catalysed by acetyl-CoA C-acetyltransferase: BTI_1635, BTI_1749, BTI_1755, BTI_3361, BTI_65; acetyl-CoA acyltransferase: BTI_1635, BTI_3138.

[Reaction sequence 3 (genes listed for only part of it)]
1. GTP <=> Formamidopyrimidine nucleoside triphosphate. GTP + H2O <=> Formamidopyrimidine nucleoside triphosphate (R00428, EC 3.5.4.16). Catalysed by GTP cyclohydrolase IA: folE (BTI_4712); GTP cyclohydrolase IB: folE2 (BTI_5224).
2. Formamidopyrimidine nucleoside triphosphate <=> 2,5-Diaminopyrimidine nucleoside triphosphate. Formamidopyrimidine nucleoside triphosphate + H2O <=> 2,5-Diaminopyrimidine nucleoside triphosphate + Formate (R05046, EC 3.5.4.16). Catalysed by GTP cyclohydrolase IA: folE; GTP cyclohydrolase IB: folE2.
3. 2,5-Diaminopyrimidine nucleoside triphosphate <=> 2,5-Diamino-6-(5'-triphosphoryl-3',4'-trihydroxy-2'-oxopentyl)-amino-4-oxopyrimidine (R05048, EC 3.5.4.16). Catalysed by GTP cyclohydrolase IA: folE; GTP cyclohydrolase IB: folE2.
4. 2,5-Diamino-6-(5'-triphosphoryl-3',4'-trihydroxy-2'-oxopentyl)-amino-4-oxopyrimidine <=> 7,8-Dihydroneopterin 3'-triphosphate. 7,8-Dihydroneopterin 3'-triphosphate + H2O <=> 2,5-Diamino-6-(5'-triphosphoryl-3',4'-trihydroxy-2'-oxopentyl)-amino-4-oxopyrimidine (R04639, EC 3.5.4.16). Catalysed by GTP cyclohydrolase IA: folE; GTP cyclohydrolase IB: folE2.
5. 7,8-Dihydroneopterin 3'-triphosphate <=> Dihydroneopterin phosphate. 7,8-Dihydroneopterin 3'-triphosphate + H2O <=> Dihydroneopterin phosphate + Diphosphate (R04638, EC 3.6.1.67). Catalysed by dihydroneopterin triphosphate diphosphatase: BTI_3143.
6. Dihydroneopterin phosphate <=> 7,8-Dihydroneopterin. Reaction R04621. No gene is listed for this step.
* Alternative to steps 5-6: 7,8-Dihydroneopterin 3'-triphosphate <=> 7,8-Dihydroneopterin. 7,8-Dihydroneopterin 3'-triphosphate + 3 H2O <=> 7,8-Dihydroneopterin + 3 Orthophosphate (R04620, EC 3.1.3.1). Catalysed by alkaline phosphatase: BTI_3371, BTI_3372.
7. 7,8-Dihydroneopterin <=> 6-(Hydroxymethyl)-7,8-dihydropterin. 7,8-Dihydroneopterin <=> Glycolaldehyde + 6-(Hydroxymethyl)-7,8-dihydropterin (R03504, EC 4.1.2.25). Catalysed by 7,8-dihydroneopterin aldolase/epimerase/oxygenase: BTI_3415, BTI_3871.
8. 6-(Hydroxymethyl)-7,8-dihydropterin <=> 6-Hydroxymethyl-7,8-dihydropterin diphosphate. ATP + 6-(Hydroxymethyl)-7,8-dihydropterin <=> AMP + 6-Hydroxymethyl-7,8-dihydropterin diphosphate (R03503, EC 2.7.6.3). Catalysed by 2-amino-4-hydroxy-6-hydroxymethyldihydropteridine diphosphokinase: folK (BTI_785).
9. From the product of step 7: 6-(Hydroxymethyl)-7,8-dihydropterin <=> Dihydropteroate. 6-(Hydroxymethyl)-7,8-dihydropterin + 4-Aminobenzoate <=> Dihydropteroate + H2O (R03066, EC 2.5.1.15). Catalysed by dihydropteroate synthase: folP (BTI_2476).
10. From the product of step 8: 6-Hydroxymethyl-7,8-dihydropterin diphosphate <=> Dihydropteroate. 6-Hydroxymethyl-7,8-dihydropterin diphosphate + 4-Aminobenzoate <=> Diphosphate + Dihydropteroate (R03067, EC 2.5.1.15). Catalysed by dihydropteroate synthase: folP.
11. Dihydropteroate <=> Dihydrofolate. ATP + Dihydropteroate + L-Glutamate <=> ADP + Orthophosphate + Dihydrofolate (R02237, EC 6.3.2.12, 6.3.2.17). Catalysed by dihydrofolate synthase / folylpolyglutamate synthase: folC (BTI_4207).
12. Dihydrofolate <=> Tetrahydrofolate. Tetrahydrofolate + NAD+ <=> Dihydrofolate + NADH + H+ (R00936, EC 1.5.1.3). Catalysed by dihydrofolate reductase: BTI_1147. Alternatively: Tetrahydrofolate + NADP+ <=> Dihydrofolate + NADPH + H+ (R00939, EC 1.5.1.3). Catalysed by dihydrofolate reductase: BTI_1147.

[Reaction sequence 4]
1. Acetyl-CoA + Oxaloacetate <=> Citrate. Citrate + CoA <=> Acetyl-CoA + H2O + Oxaloacetate (R00351, EC 2.3.3.1, 2.3.3.5). Catalysed by citrate synthase: BTI_2932, gltA (BTI_4226); 2-methylcitrate synthase: BTI_4522.
2. Citrate <=> Isocitrate. Citrate <=> cis-Aconitate + H2O (R01325, EC 4.2.1.3). Catalysed by aconitate hydratase: acnA (BTI_4237). Then: Isocitrate <=> cis-Aconitate + H2O (R01900, EC 4.2.1.3). Catalysed by aconitate hydratase: acnA. Alternatively: Citrate <=> Isocitrate (R01324, EC 4.2.1.3). Catalysed by aconitate hydratase: acnA.
3. Isocitrate <=> 2-Oxoglutarate. Isocitrate + NADP+ <=> Oxalosuccinate + NADPH + H+ (R01899, EC 1.1.1.42). Catalysed by isocitrate dehydrogenase: icd (BTI_2921). Then: Oxalosuccinate <=> 2-Oxoglutarate + CO2 (R00268, EC 1.1.1.42). Catalysed by isocitrate dehydrogenase: icd. Alternatively: Isocitrate + NADP+ <=> 2-Oxoglutarate + CO2 + NADPH + H+ (R00267, EC 1.1.1.42). Catalysed by isocitrate dehydrogenase: icd.
4. 2-Oxoglutarate + Enzyme N6-(lipoyl)lysine => [Dihydrolipoyllysine-residue succinyltransferase] S-succinyldihydrolipoyllysine. 2-Oxoglutarate + Thiamin diphosphate <=> 3-Carboxy-1-hydroxypropyl-ThPP + CO2 (R00621, EC 1.2.4.2). Catalysed by 2-oxoglutarate dehydrogenase E1 component: sucA (BTI_2307). Then: 3-Carboxy-1-hydroxypropyl-ThPP + Enzyme N6-(lipoyl)lysine <=> [Dihydrolipoyllysine-residue succinyltransferase] S-succinyldihydrolipoyllysine + Thiamin diphosphate (R03316, EC 1.2.4.2). Catalysed by 2-oxoglutarate dehydrogenase E1 component: sucA. Alternatively: 2-Oxoglutarate + Enzyme N6-(lipoyl)lysine <=> [Dihydrolipoyllysine-residue succinyltransferase] S-succinyldihydrolipoyllysine + CO2 (R01700, EC 1.2.4.2). Catalysed by 2-oxoglutarate dehydrogenase E1 component: sucA.
5. [Dihydrolipoyllysine-residue succinyltransferase] S-succinyldihydrolipoyllysine => Succinyl-CoA + Enzyme N6-(dihydrolipoyl)lysine. Succinyl-CoA + Enzyme N6-(dihydrolipoyl)lysine <=> CoA + [Dihydrolipoyllysine-residue succinyltransferase] S-succinyldihydrolipoyllysine (R02570, EC 2.3.1.61). Catalysed by 2-oxoglutarate dehydrogenase E2 component (dihydrolipoamide succinyltransferase): sucB (BTI_2306).
6. Enzyme N6-(dihydrolipoyl)lysine <=> Enzyme N6-(lipoyl)lysine. Enzyme N6-(dihydrolipoyl)lysine + NAD+ <=> Enzyme N6-(lipoyl)lysine + NADH + H+ (R07618, EC 1.8.1.4). Catalysed by dihydrolipoyl dehydrogenase: lpdA (BTI_1337), lpdA (BTI_2305), lpdA (BTI_4845).
7. Succinyl-CoA <=> Succinate. ATP + Succinate + CoA <=> ADP + Orthophosphate + Succinyl-CoA (R00405, EC 6.2.1.5). Catalysed by succinyl-CoA synthetase alpha subunit: sucD (BTI_3040); succinyl-CoA synthetase beta subunit: sucC (BTI_3041). Alternatively: Succinyl-CoA + Acetate <=> Acetyl-CoA + Succinate (R10343, EC 2.8.3.18). Catalysed by succinyl-CoA:acetate CoA-transferase: BTI_5343.
8. Succinate <=> Fumarate. Quinone + Succinate <=> Hydroquinone + Fumarate (R02164, EC 1.3.5.1). Catalysed by succinate dehydrogenase flavoprotein subunit: sdhA (BTI_4229); succinate dehydrogenase iron-sulfur subunit: BTI_4228; succinate dehydrogenase cytochrome b subunit: sdhC (BTI_4231); succinate dehydrogenase membrane anchor subunit: sdhD (BTI_4230).
9. Fumarate <=> (S)-Malate. (S)-Malate <=> Fumarate + H2O (R01082, EC 4.2.1.2). Catalysed by fumarate hydratase, class I: BTI_4350; fumarate hydratase, class II: fumC (BTI_1156).
10. (S)-Malate <=> Oxaloacetate. (S)-Malate + NAD+ <=> Oxaloacetate + NADH + H+ (R00342, EC 1.1.1.37). Catalysed by malate dehydrogenase: mdh (BTI_4233).

[Reaction sequence 5]
1. 5-Phospho-alpha-D-ribose 1-diphosphate + L-Glutamine <=> 5-Phosphoribosylamine. 5-Phosphoribosylamine + Diphosphate + L-Glutamate <=> L-Glutamine + 5-Phospho-alpha-D-ribose 1-diphosphate + H2O (R01072, EC 2.4.2.14). Catalysed by amidophosphoribosyltransferase: purF (BTI_4204).
2. 5-Phosphoribosylamine <=> 5'-Phosphoribosylglycinamide. ATP + 5-Phosphoribosylamine + Glycine <=> ADP + Orthophosphate + 5'-Phosphoribosylglycinamide (R04144, EC 6.3.4.13). Catalysed by phosphoribosylamine---glycine ligase: purD (BTI_2685).
3. 5'-Phosphoribosylglycinamide <=> 5'-Phosphoribosyl-N-formylglycinamide. 10-Formyltetrahydrofolate + 5'-Phosphoribosylglycinamide <=> Tetrahydrofolate + 5'-Phosphoribosyl-N-formylglycinamide (R04325, EC 2.1.2.2). Catalysed by phosphoribosylglycinamide formyltransferase 1: purN (BTI_1810), purN (BTI_2908). Alternatively: Formate + ATP + 5'-Phosphoribosylglycinamide <=> ADP + Orthophosphate + 5'-Phosphoribosyl-N-formylglycinamide (R06974, EC 6.3.1.21). Catalysed by phosphoribosylglycinamide formyltransferase 2: purT (BTI_2725).
4. 5'-Phosphoribosyl-N-formylglycinamide <=> 2-(Formamido)-N1-(5'-phosphoribosyl)acetamidine. ATP + 5'-Phosphoribosyl-N-formylglycinamide + L-Glutamine + H2O <=> ADP + Orthophosphate + 2-(Formamido)-N1-(5'-phosphoribosyl)acetamidine + L-Glutamate (R04463, EC 6.3.5.3). Catalysed by phosphoribosylformylglycinamidine synthase: purL (BTI_1626).
5. 2-(Formamido)-N1-(5'-phosphoribosyl)acetamidine <=> Aminoimidazole ribotide. ATP + 2-(Formamido)-N1-(5'-phosphoribosyl)acetamidine <=> ADP + Orthophosphate + Aminoimidazole ribotide (R04208, EC 6.3.3.1). Catalysed by phosphoribosylformylglycinamidine cyclo-ligase: purM (BTI_789).
6. Aminoimidazole ribotide <=> 5-Carboxyamino-1-(5-phospho-D-ribosyl)imidazole. ATP + Aminoimidazole ribotide + HCO3- <=> ADP + Orthophosphate + 5-Carboxyamino-1-(5-phospho-D-ribosyl)imidazole (R07404, EC 6.3.4.18). Catalysed by 5-(carboxyamino)imidazole ribonucleotide synthase: purK (BTI_3019).
7. 5-Carboxyamino-1-(5-phospho-D-ribosyl)imidazole <=> 1-(5-Phospho-D-ribosyl)-5-amino-4-imidazolecarboxylate (R07405, EC 5.4.99.18). Catalysed by 5-(carboxyamino)imidazole ribonucleotide mutase: purE (BTI_3020).
8. 1-(5-Phospho-D-ribosyl)-5-amino-4-imidazolecarboxylate <=> 1-(5'-Phosphoribosyl)-5-amino-4-(N-succinocarboxamide)-imidazole. ATP + 1-(5-Phospho-D-ribosyl)-5-amino-4-imidazolecarboxylate + L-Aspartate <=> ADP + Orthophosphate + 1-(5'-Phosphoribosyl)-5-amino-4-(N-succinocarboxamide)-imidazole (R04591, EC 6.3.2.6). Catalysed by phosphoribosylaminoimidazole-succinocarboxamide synthase: purC (BTI_3021).
9. 1-(5'-Phosphoribosyl)-5-amino-4-(N-succinocarboxamide)-imidazole <=> 1-(5'-Phosphoribosyl)-5-amino-4-imidazolecarboxamide. 1-(5'-Phosphoribosyl)-5-amino-4-(N-succinocarboxamide)-imidazole <=> Fumarate + 1-(5'-Phosphoribosyl)-5-amino-4-imidazolecarboxamide (R04559, EC 4.3.2.2). Catalysed by adenylosuccinate lyase: purB (BTI_681).
10. 1-(5'-Phosphoribosyl)-5-amino-4-imidazolecarboxamide <=> 1-(5'-Phosphoribosyl)-5-formamido-4-imidazolecarboxamide. 10-Formyltetrahydrofolate + 1-(5'-Phosphoribosyl)-5-amino-4-imidazolecarboxamide <=> Tetrahydrofolate + 1-(5'-Phosphoribosyl)-5-formamido-4-imidazolecarboxamide (R04560, EC 2.1.2.3). Catalysed by phosphoribosylaminoimidazolecarboxamide formyltransferase / IMP cyclohydrolase: purH (BTI_708).
11. 1-(5'-Phosphoribosyl)-5-formamido-4-imidazolecarboxamide <=> IMP. IMP + H2O <=> 1-(5'-Phosphoribosyl)-5-formamido-4-imidazolecarboxamide (R01127, EC 3.5.4.10). Catalysed by phosphoribosylaminoimidazolecarboxamide formyltransferase / IMP cyclohydrolase: purH.

[Reaction sequence 6]
1. beta-D-Glucose 6-phosphate <=> D-Glucono-1,5-lactone 6-phosphate. beta-D-Glucose 6-phosphate + NADP+ <=> D-Glucono-1,5-lactone 6-phosphate + NADPH + H+ (R02736, EC 1.1.1.363, 1.1.1.49). Catalysed by glucose-6-phosphate 1-dehydrogenase: zwf (BTI_1010). Alternatively: beta-D-Glucose 6-phosphate + NAD+ <=> D-Glucono-1,5-lactone 6-phosphate + NADH + H+ (R10907, EC 1.1.1.363). Catalysed by glucose-6-phosphate 1-dehydrogenase: zwf.
2. D-Glucono-1,5-lactone 6-phosphate <=> 6-Phospho-D-gluconate. D-Glucono-1,5-lactone 6-phosphate + H2O <=> 6-Phospho-D-gluconate (R02035, EC 3.1.1.31). Catalysed by 6-phosphogluconolactonase: BTI_1009; 6-phosphogluconolactonase: BTI_2728.
3. 6-Phospho-D-gluconate <=> D-Ribulose 5-phosphate. 6-Phospho-D-gluconate + NADP+ <=> D-Ribulose 5-phosphate + CO2 + NADPH + H+ (R01528, EC 1.1.1.44). Catalysed by 6-phosphogluconate dehydrogenase: gnd (BTI_4259). Alternatively: 6-Phospho-D-gluconate + NAD+ <=> D-Ribulose 5-phosphate + CO2 + NADH + H+ (R10221, EC 1.1.1.343). Catalysed by 6-phosphogluconate dehydrogenase: gnd.
4. D-Ribulose 5-phosphate <=> D-Xylulose 5-phosphate (R01529, EC 5.1.3.1). Catalysed by ribulose-phosphate 3-epimerase: rpe (BTI_552).
5. From the product of step 3: D-Ribulose 5-phosphate <=> D-Ribose 5-phosphate. D-Ribose 5-phosphate <=> D-Ribulose 5-phosphate (R01056, EC 5.3.1.6). Catalysed by ribose 5-phosphate isomerase A: rpiA (BTI_2151); ribose 5-phosphate isomerase B: rpiB (BTI_4471).

The pathway described above: Metabolic pathways - Burkholderia thailandensis MSMB121
KEGG pathway btd01100
Class: Pathway map
